AGORA 1.03 Acinetobacter junii SH205: Exchange/demand reaction
Organism: Acinetobacter junii SH205
129 reactions and 108 genes.

1. Demand for ATP, Cytosolic (DM_atp_c_)
   ATP + Water => ADP + proton + hydrogenphosphate  (cytosol)

2. DNA replication (dreplication)
   => DNA replication  (cytosol)
   Genes: (575587.3.peg.1007 and 575587.3.peg.1451 and 575587.3.peg.1471 and 575587.3.peg.1582 and 575587.3.peg.1612 and 575587.3.peg.1613 and 575587.3.peg.1637 and 575587.3.peg.1639 and 575587.3.peg.1892 and 575587.3.peg.1950 and 575587.3.peg.2239 and 575587.3.peg.2278 and 575587.3.peg.2423 and 575587.3.peg.2497 and 575587.3.peg.2573 and 575587.3.peg.3063 and 575587.3.peg.3064 and 575587.3.peg.3066 and 575587.3.peg.555 and 575587.3.peg.732) or (575587.3.peg.1471 and 575587.3.peg.1582 and 575587.3.peg.1612 and 575587.3.peg.1613 and 575587.3.peg.1637 and 575587.3.peg.1639 and 575587.3.peg.1892 and 575587.3.peg.1950 and 575587.3.peg.2239 and 575587.3.peg.2278 and 575587.3.peg.2423 and 575587.3.peg.2497 and 575587.3.peg.2573 and 575587.3.peg.3063 and 575587.3.peg.3064 and 575587.3.peg.3066 and 575587.3.peg.555 and 575587.3.peg.732)

3. Protein biosynthesis (pbiosynthesis)
   => Protein biosynthesis  (cytosol)
   Genes: (575587.3.peg.102 and 575587.3.peg.103 and 575587.3.peg.107 and 575587.3.peg.1213 and 575587.3.peg.1314 and 575587.3.peg.1358 and 575587.3.peg.1368 and 575587.3.peg.143 and 575587.3.peg.1565 and 575587.3.peg.1566 and 575587.3.peg.1607 and 575587.3.peg.1659 and 575587.3.peg.1686 and 575587.3.peg.1791 and 575587.3.peg.1792 and 575587.3.peg.1793 and 575587.3.peg.1977 and 575587.3.peg.2023 and 575587.3.peg.2025 and 575587.3.peg.2026 and 575587.3.peg.2027 and 575587.3.peg.2028 and 575587.3.peg.2030 and 575587.3.peg.2031 and 575587.3.peg.2032 and 575587.3.peg.2033 and 575587.3.peg.2034 and 575587.3.peg.2035 and 575587.3.peg.2036 and 575587.3.peg.2037 and 575587.3.peg.2038 and 575587.3.peg.2039 and 575587.3.peg.2040 and 575587.3.peg.2041 and 575587.3.peg.2042 and 575587.3.peg.2043 and 575587.3.peg.2044 and 575587.3.peg.2045 and 575587.3.peg.2046 and 575587.3.peg.2047 and 575587.3.peg.2048 and 575587.3.peg.2049 and 575587.3.peg.2050 and 575587.3.peg.2091 and 575587.3.peg.2093 and 575587.3.peg.210 and 575587.3.peg.211 and 575587.3.peg.2126 and 575587.3.peg.2129 and 575587.3.peg.2175 and 575587.3.peg.224 and 575587.3.peg.2343 and 575587.3.peg.2344 and 575587.3.peg.2345 and 575587.3.peg.2415 and 575587.3.peg.249 and 575587.3.peg.2506 and 575587.3.peg.2507 and 575587.3.peg.2575 and 575587.3.peg.2670 and 575587.3.peg.2677 and 575587.3.peg.2678 and 575587.3.peg.2681 and 575587.3.peg.2682 and 575587.3.peg.2689 and 575587.3.peg.2830 and 575587.3.peg.2982 and 575587.3.peg.3062 and 575587.3.peg.3079 and 575587.3.peg.388 and 575587.3.peg.425 and 575587.3.peg.438 and 575587.3.peg.439 and 575587.3.peg.440 and 575587.3.peg.520 and 575587.3.peg.90) or (575587.3.peg.102 and 575587.3.peg.103 and 575587.3.peg.107 and 575587.3.peg.1314 and 575587.3.peg.1358 and 575587.3.peg.1368 and 575587.3.peg.143 and 575587.3.peg.1565 and 575587.3.peg.1566 and 575587.3.peg.1607 and 575587.3.peg.1659 and 575587.3.peg.1686 and 575587.3.peg.1791 and 575587.3.peg.1792 and 575587.3.peg.1793 and 575587.3.peg.1977 and 575587.3.peg.2023 and 575587.3.peg.2025 and 575587.3.peg.2026 and 575587.3.peg.2027 and 575587.3.peg.2028 and 575587.3.peg.2030 and 575587.3.peg.2031 and 575587.3.peg.2032 and 575587.3.peg.2033 and 575587.3.peg.2034 and 575587.3.peg.2035 and 575587.3.peg.2036 and 575587.3.peg.2037 and 575587.3.peg.2038 and 575587.3.peg.2039 and 575587.3.peg.2040 and 575587.3.peg.2041 and 575587.3.peg.2042 and 575587.3.peg.2043 and 575587.3.peg.2044 and 575587.3.peg.2045 and 575587.3.peg.2046 and 575587.3.peg.2047 and 575587.3.peg.2048 and 575587.3.peg.2049 and 575587.3.peg.2050 and 575587.3.peg.2091 and 575587.3.peg.2093 and 575587.3.peg.210 and 575587.3.peg.211 and 575587.3.peg.2126 and 575587.3.peg.2129 and 575587.3.peg.2175 and 575587.3.peg.224 and 575587.3.peg.2343 and 575587.3.peg.2344 and 575587.3.peg.2345 and 575587.3.peg.2415 and 575587.3.peg.2453 and 575587.3.peg.249 and 575587.3.peg.2506 and 575587.3.peg.2507 and 575587.3.peg.2575 and 575587.3.peg.2670 and 575587.3.peg.2677 and 575587.3.peg.2678 and 575587.3.peg.2681 and 575587.3.peg.2682 and 575587.3.peg.2689 and 575587.3.peg.2830 and 575587.3.peg.2982 and 575587.3.peg.3062 and 575587.3.peg.3079 and 575587.3.peg.388 and 575587.3.peg.425 and 575587.3.peg.438 and 575587.3.peg.439 and 575587.3.peg.440 and 575587.3.peg.520 and 575587.3.peg.90)

4. RNA transcription (rtranscription)
   => RNA transcription  (cytosol)
   Genes: 575587.3.peg.109 and 575587.3.peg.118 and 575587.3.peg.1396 and 575587.3.peg.2024 and 575587.3.peg.2127 and 575587.3.peg.2346 and 575587.3.peg.2347 and 575587.3.peg.2390 and 575587.3.peg.2549 and 575587.3.peg.3061 and 575587.3.peg.390

Boundary reactions, cytosol, leaves the system: 4-Hydroxy-benzyl alcohol; S-Adenosyl-4-methylthio-2-oxobutanoate; Biotin; cardiolipin (tetratetradecanoyl, n-C14:0); cardiolipin (tetrahexadecanoyl, n-C16:0); cardiolipin (tetraoctadecanoyl, n-C18:0); cardiolipin (13-methyl-tetradecanoyl, iso-C15); cardiolipin (14-methyl-pentadecanoyl, iso-C16); cardiolipin (15-methyl-hexadecanoyl, iso-C17); 5-Deoxyadenosine; KDO(2)-lipid IV(A) with laurate.

Boundary reactions, extracellular space, both ways: 2-Hydroxyphenylacetate; 4-hydroxyphenylacetate; L-cysteate(1-); acetate; acetaldehyde; 2-Oxoglutarate; D-alanine; L-alanine; L-alanyl-L-aspartate; L-alanyl-L-glutamine; L-alanyl-L-glutamate; L-alanylglycine; L-alanyl-L-histidine; L-alanyl-L-leucine; L-alanyl-L-threonine; L-argininium(1+); L-asparagine; L-aspartate(1-); Biotin; butanesulfonate; calcium(2+); Cadmium; L-cysteinylglycine; Choline; Chloride; carbon dioxide; Co2+; cytosine; Cu2+; L-cysteine; laurate; etha; ethanesulfonate; ethanol; Fe2+; Fe3+; Formate; D-Fructose; Fumarate; glycolaldehyde; D-glucose; D-gluconate; L-glutamine; L-glutamate(1-); Glycine; Glycyl-L-asparagine; Glycyl-L-aspartate; Glycerol; Gly-Cys; Glycyl-L-glutamine; Glycyl-L-glutamate; Glycylleucine; Glycyl-L-methionine; Glycylphenylalanine; Glycylproline; Glycyl-L-tyrosine; proton; Hydrogen; Water; Hydrogen sulfide; Hexadecanoate (n-C16:0); hexanesulfonate; Hg2+; L-histidine; Hypoxanthine; L-isoleucine; Isethionic acid; potassium; (R)-lactate; (S)-lactate; L-leucine; L-lysinium(1+); (S)-malate(2-); D-Methionine; L-methionine; L-methionyl-L-alanine; L-methionine-R-sulfoxide; L-Methionine Sulfoxide; magnesium; Mn2+; 3-(n-Morpholino)Propanesulfonic Acid; methanesulfonate; Sodium; Nicotinate; Ammonium; Nitrite; Nitrate; O2; octadecanoate (n-C18:0); oxalate(2-); Lead; L-phenylalanine; hydrogenphosphate; propionate; Diphosphate; L-proline; D-serine; L-serine; sulfate; Succinate; sulfoacetate; Taurine; L-threonine; L-tryptophan; thiosulfate(2-); tetradecanoate (n-C14:0); L-tyrosine; uracil; Urea; L-valine; Xanthine; Zinc.

Boundary reactions, cytosol, both ways: Produced biomass; Sulfur.